Nucleotide metabolism - Corynebacterium glaucum
KEGG pathway cgv01232
Organism: Corynebacterium glaucum (Prokaryotes > Bacteria > Actinomycetota > Corynebacterium)
Genes are placed on KEGG's reference pathway by orthology. The organism may not use every step.
Class: Pathway map

[Deoxyribonucleotide biosynthesis, ADP/GDP/CDP/UDP => dATP/dGTP/dCTP/dUTP (module M00053, complete in this genome)]
(1) ADP => dADP. dADP + Thioredoxin disulfide + H2O <=> Thioredoxin + ADP (R02017, EC 1.17.4.1). Catalysed by ribonucleoside-diphosphate reductase alpha chain: nrdE2 (CGLAU_10210); ribonucleoside-diphosphate reductase beta chain: nrdF2 (CGLAU_10195).
(2) dADP <=> dATP. ATP + dADP <=> ADP + dATP (R01137, EC 2.7.4.6). Catalysed by nucleoside-diphosphate kinase: ndk (CGLAU_09745).
(3) New starting compound: GDP => dGDP. dGDP + Thioredoxin disulfide + H2O <=> GDP + Thioredoxin (R02019, EC 1.17.4.1). Catalysed by ribonucleoside-diphosphate reductase alpha chain: nrdE2; ribonucleoside-diphosphate reductase beta chain: nrdF2.
(4) dGDP <=> dGTP. ATP + dGDP <=> ADP + dGTP (R01857, EC 2.7.4.6). Catalysed by nucleoside-diphosphate kinase: ndk.
(5) New starting compound: CDP => dCDP. dCDP + Thioredoxin disulfide + H2O <=> Thioredoxin + CDP (R02024, EC 1.17.4.1). Catalysed by ribonucleoside-diphosphate reductase alpha chain: nrdE2; ribonucleoside-diphosphate reductase beta chain: nrdF2.
(6) dCDP <=> dCTP. ATP + dCDP <=> ADP + dCTP (R02326, EC 2.7.4.6). Catalysed by nucleoside-diphosphate kinase: ndk.
(7) New starting compound: UDP <=> dUDP. dUDP + Thioredoxin disulfide + H2O <=> Thioredoxin + UDP (R02018, EC 1.17.4.1). Catalysed by ribonucleoside-diphosphate reductase alpha chain: nrdE2; ribonucleoside-diphosphate reductase beta chain: nrdF2.
(8) dUDP <=> dUTP. ATP + dUDP <=> ADP + dUTP (R02331, EC 2.7.4.6). Catalysed by nucleoside-diphosphate kinase: ndk.

[Pyrimidine deoxyribonucleotide biosynthesis, UDP => dTTP (module M00938, complete in this genome)]
(1) UDP <=> dUDP. Reaction R02018 (nrdE2, nrdF2), as in step 7 of module M00053.
(2) dUDP <=> dUTP. Reaction R02331 (ndk), as in step 8 of module M00053.
(3) dUTP => dUMP. dUTP + H2O <=> dUMP + Diphosphate (R02100, EC 3.6.1.23). Catalysed by dUTP diphosphatase: dut (CGLAU_07185).
(4) dUMP => dTMP. dUMP + 5,10-Methylenetetrahydrofolate <=> Dihydrofolate + dTMP (R02101, EC 2.1.1.45). Catalysed by thymidylate synthase: thyA (CGLAU_03625). Alternatively: 5,10-Methylenetetrahydrofolate + dUMP + NADPH + H+ <=> Tetrahydrofolate + dTMP + NADP+ (R06613, EC 2.1.1.148). Catalysed by thymidylate synthase (FAD): thyX (CGLAU_07610).
(5) dTMP => dTDP. ATP + dTMP <=> ADP + dTDP (R02094, EC 2.7.4.9). Catalysed by dTMP kinase: tmk (CGLAU_02850).
(6) dTDP <=> dTTP. ATP + dTDP <=> ADP + dTTP (R02093, EC 2.7.4.6). Catalysed by nucleoside-diphosphate kinase: ndk.

[Guanine ribonucleotide biosynthesis, IMP => GDP,GTP (module M00050, complete in this genome)]
(1) IMP => Xanthosine 5'-phosphate. IMP + NAD+ + H2O <=> Xanthosine 5'-phosphate + NADH + H+ (R01130, EC 1.1.1.205). Catalysed by IMP dehydrogenase: guaB (CGLAU_02320), CGLAU_02325.
(2) Xanthosine 5'-phosphate => GMP. ATP + Xanthosine 5'-phosphate + Ammonia <=> AMP + Diphosphate + GMP (R01230, EC 6.3.5.2). Catalysed by GMP synthase (glutamine-hydrolysing): guaA1 (CGLAU_02335), guaA2 (CGLAU_06555), guaA3 (CGLAU_06595). Alternatively: ATP + Xanthosine 5'-phosphate + L-Glutamine + H2O <=> AMP + Diphosphate + GMP + L-Glutamate (R01231, EC 6.3.5.2). Catalysed by GMP synthase (glutamine-hydrolysing): guaA1, guaA2, guaA3.
(3) GMP <=> GDP. ATP + GMP <=> ADP + GDP (R00332, EC 2.7.4.8). Catalysed by guanylate kinase: gmk (CGLAU_06825).
(4) GDP <=> GTP. ATP + GDP <=> ADP + GTP (R00330, EC 2.7.4.6). Catalysed by nucleoside-diphosphate kinase: ndk.

[Adenine ribonucleotide biosynthesis, IMP => ADP,ATP (module M00049, complete in this genome)]
(1) IMP => N6-(1,2-Dicarboxyethyl)-AMP. GTP + IMP + L-Aspartate <=> GDP + Orthophosphate + N6-(1,2-Dicarboxyethyl)-AMP (R01135, EC 6.3.4.4). Catalysed by adenylosuccinate synthase: purA (CGLAU_11050).
(2) N6-(1,2-Dicarboxyethyl)-AMP => AMP. N6-(1,2-Dicarboxyethyl)-AMP <=> Fumarate + AMP (R01083, EC 4.3.2.2). Catalysed by adenylosuccinate lyase: purB (CGLAU_10555).
(3) AMP <=> ADP. ATP + AMP <=> 2 ADP (R00127, EC 2.7.4.3). Catalysed by adenylate kinase: adk (CGLAU_02095).
(4) ADP <=> ATP. ATP + NDP <=> ADP + Nucleoside triphosphate (R00331, EC 2.7.4.6). Catalysed by nucleoside-diphosphate kinase: ndk.

[Adenine ribonucleotide degradation, AMP => Urate (module M00958, partly present)]
(1) AMP => IMP. Reaction R00181. No gene is listed for this step.
(2) IMP => Inosine. IMP + H2O <=> Inosine + Orthophosphate (R01126, EC 3.1.3.5). Catalysed by 5'-nucleotidase: yhcR1 (CGLAU_04685), yhcR2 (CGLAU_07000); 5'-nucleotidase: nagD (CGLAU_08990); 5'-nucleotidase / UDP-sugar diphosphatase: yfkN (CGLAU_01430).
(3) From the substrate of step 1: AMP => Adenosine. AMP + H2O <=> Adenosine + Orthophosphate (R00183, EC 3.1.3.5). Catalysed by 5'-nucleotidase: yhcR1, yhcR2; 5'-nucleotidase: nagD; 5'-nucleotidase / UDP-sugar diphosphatase: yfkN.
(4) Adenosine => Inosine. Adenosine + H2O <=> Inosine + Ammonia (R01560, EC 3.5.4.4). Catalysed by purine-nucleoside/S-methyl-5'-thioadenosine phosphorylase / adenosine deaminase: yfiH (CGLAU_08370).
(5) Inosine <=> Hypoxanthine. Inosine + Orthophosphate <=> Hypoxanthine + alpha-D-Ribose 1-phosphate (R01863, EC 2.4.2.1). Catalysed by purine-nucleoside/S-methyl-5'-thioadenosine phosphorylase / adenosine deaminase: yfiH.
(6) Hypoxanthine => Xanthine. Reaction R01768 or R01769. No gene is listed for this step.
(7) Xanthine => Urate. Reaction R02103 or R02107. No gene is listed for this step.

[Pyrimidine ribonucleotide biosynthesis, UMP => UDP/UTP,CDP/CTP (module M00052, partly present)]
(1) UMP <=> UDP. ATP + UMP <=> ADP + UDP (R00158, EC 2.7.4.22). Catalysed by uridylate kinase: pyrH (CGLAU_07875).
(2) UDP <=> UTP. ATP + UDP <=> ADP + UTP (R00156, EC 2.7.4.6). Catalysed by nucleoside-diphosphate kinase: ndk.
(3) UTP => CTP. Reaction R00571 or R00573. No gene is listed for this step.
(4) CTP <=> CDP. ATP + CDP <=> ADP + CTP (R00570, EC 2.7.4.6). Catalysed by nucleoside-diphosphate kinase: ndk.

[Guanine ribonucleotide degradation, GMP => Urate (module M00959, partly present)]
(1) GMP => Guanosine. GMP + H2O <=> Guanosine + Orthophosphate (R01227, EC 3.1.3.5). Catalysed by 5'-nucleotidase: yhcR1, yhcR2; 5'-nucleotidase: nagD; 5'-nucleotidase / UDP-sugar diphosphatase: yfkN.
(2) Guanosine <=> Guanine. Guanosine + Orthophosphate <=> Guanine + alpha-D-Ribose 1-phosphate (R02147, EC 2.4.2.1). Catalysed by purine-nucleoside/S-methyl-5'-thioadenosine phosphorylase / adenosine deaminase: yfiH.
(3) Guanine => Xanthine. Guanine + H2O <=> Xanthine + Ammonia (R01676, EC 3.5.4.3). Catalysed by guanine deaminase: guaD1 (CGLAU_08100).
(4) Xanthine => Urate. Reaction R02103 or R02107. No gene is listed for this step.

[Further reactions]
  AMP => Adenine. AMP + H2O <=> Adenine + D-Ribose 5-phosphate (R00182, EC 3.2.2.4). Catalysed by AMP nucleosidase: amn (CGLAU_00255).
  Adenine <=> AMP. AMP + Diphosphate <=> Adenine + 5-Phospho-alpha-D-ribose 1-diphosphate (R00190, EC 2.4.2.7). Catalysed by adenine phosphoribosyltransferase: apt (CGLAU_07010).
  Hypoxanthine => IMP. IMP + Diphosphate <=> Hypoxanthine + 5-Phospho-alpha-D-ribose 1-diphosphate (R01132, EC 2.4.2.8). Catalysed by hypoxanthine phosphoribosyltransferase: hpt (CGLAU_10775).
  dGTP => Deoxyguanosine. dGTP + H2O <=> Deoxyguanosine + Triphosphate (R01856, EC 3.1.5.1). Catalysed by dGTPase: dgt (CGLAU_09325).
  dGMP => Deoxyguanosine. dGMP + H2O <=> Deoxyguanosine + Orthophosphate (R01968, EC 3.1.3.5). Catalysed by 5'-nucleotidase: yhcR1, yhcR2; 5'-nucleotidase: nagD; 5'-nucleotidase / UDP-sugar diphosphatase: yfkN.
  Guanine => GMP. GMP + Diphosphate <=> Guanine + 5-Phospho-alpha-D-ribose 1-diphosphate (R01229, EC 2.4.2.8). Catalysed by hypoxanthine phosphoribosyltransferase: hpt.
  dGMP <=> dGDP. ATP + dGMP <=> ADP + dGDP (R02090, EC 2.7.4.8). Catalysed by guanylate kinase: gmk.
  Uracil => UMP. UMP + Diphosphate <=> Uracil + 5-Phospho-alpha-D-ribose 1-diphosphate (R00966, EC 2.4.2.9). Catalysed by uracil phosphoribosyltransferase: upp1 (CGLAU_02595); pyrimidine operon attenuation protein / uracil phosphoribosyltransferase: pyrR (CGLAU_06860).
  UMP => Uridine. UMP + H2O <=> Uridine + Orthophosphate (R00963, EC 3.1.3.5). Catalysed by 5'-nucleotidase: yhcR1, yhcR2; 5'-nucleotidase: nagD; 5'-nucleotidase / UDP-sugar diphosphatase: yfkN.
  CMP => Cytidine. CMP + H2O <=> Cytidine + Orthophosphate (R00511, EC 3.1.3.5). Catalysed by 5'-nucleotidase: yhcR1, yhcR2; 5'-nucleotidase: nagD; 5'-nucleotidase / UDP-sugar diphosphatase: yfkN.
  CMP <=> CDP. ATP + CMP <=> ADP + CDP (R00512, EC 2.7.4.25). Catalysed by CMP/dCMP kinase: cmk (CGLAU_06175).
  dUMP => dUDP. ATP + dUMP <=> ADP + dUDP (R02098, EC 2.7.4.9). Catalysed by dTMP kinase: tmk.
  dUMP => Deoxyuridine. dUMP + H2O <=> Deoxyuridine + Orthophosphate (R02102, EC 3.1.3.5). Catalysed by 5'-nucleotidase: yhcR1, yhcR2; 5'-nucleotidase: nagD; 5'-nucleotidase / UDP-sugar diphosphatase: yfkN.
  dCMP => Deoxycytidine. dCMP + H2O <=> Deoxycytidine + Orthophosphate (R01664, EC 3.1.3.5). Catalysed by 5'-nucleotidase: yhcR1, yhcR2; 5'-nucleotidase: nagD; 5'-nucleotidase / UDP-sugar diphosphatase: yfkN.
  dCMP <=> dCDP. ATP + dCMP <=> ADP + dCDP (R01665, EC 2.7.4.25). Catalysed by CMP/dCMP kinase: cmk.
  dCTP => dUTP. dCTP + H2O <=> dUTP + Ammonia (R02325, EC 3.5.4.13). Catalysed by dCTP deaminase: dcd (CGLAU_11315).
  dTMP => Thymidine. dTMP + H2O <=> Thymidine + Orthophosphate (R01569, EC 3.1.3.5). Catalysed by 5'-nucleotidase: yhcR1, yhcR2; 5'-nucleotidase: nagD; 5'-nucleotidase / UDP-sugar diphosphatase: yfkN.
  dTTP => dTMP. dTTP + H2O <=> dTMP + Diphosphate (R11323, EC 3.6.1.-). Catalysed by nucleoside triphosphate pyrophosphatase: maf (CGLAU_02680).
  Inosine => Hypoxanthine. Inosine + H2O <=> Hypoxanthine + D-Ribose (R01770, EC 3.2.2.1). Catalysed by purine nucleosidase: rihA2 (CGLAU_05025).
  Adenosine => Adenine. Adenosine + H2O <=> Adenine + D-Ribose (R01245, EC 3.2.2.1). Catalysed by purine nucleosidase: rihA2.
  Adenosine <=> Adenine. Adenosine + Orthophosphate <=> Adenine + alpha-D-Ribose 1-phosphate (R01561, EC 2.4.2.1). Catalysed by purine-nucleoside/S-methyl-5'-thioadenosine phosphorylase / adenosine deaminase: yfiH.
  Xanthine => Xanthosine 5'-phosphate. Xanthosine 5'-phosphate + Diphosphate <=> Xanthine + 5-Phospho-alpha-D-ribose 1-diphosphate (R02142, EC 2.4.2.8). Catalysed by hypoxanthine phosphoribosyltransferase: hpt.
  Xanthosine 5'-phosphate => Xanthosine. Xanthosine 5'-phosphate + H2O <=> Xanthosine + Orthophosphate (R02719, EC 3.1.3.5). Catalysed by 5'-nucleotidase: yhcR1, yhcR2; 5'-nucleotidase: nagD; 5'-nucleotidase / UDP-sugar diphosphatase: yfkN.
  Xanthosine => Xanthine. Xanthosine + H2O <=> Xanthine + D-Ribose (R02143, EC 3.2.2.1). Catalysed by purine nucleosidase: rihA2.
  UTP => UMP. UTP + H2O <=> UMP + Diphosphate (R00662, EC 3.6.1.-). Catalysed by nucleoside triphosphate pyrophosphatase: maf.
  CTP => CMP. CTP + H2O <=> CMP + Diphosphate (R00515, EC 3.6.1.-). Catalysed by nucleoside triphosphate pyrophosphatase: maf.
  Guanosine => Guanine. Guanosine + H2O <=> Guanine + D-Ribose (R01677, EC 3.2.2.1). Catalysed by purine nucleosidase: rihA2.
  XTP => Xanthosine 5'-phosphate. XTP + H2O <=> Xanthosine 5'-phosphate + Diphosphate (R02720, EC 3.6.1.66). Catalysed by XTP/dITP diphosphohydrolase: CGLAU_10130.
  dIDP <=> dITP. ATP + dIDP <=> ADP + dITP (R03530, EC 2.7.4.6). Catalysed by nucleoside-diphosphate kinase: ndk.
  dITP => 2'-Deoxyinosine 5'-phosphate. dITP + H2O <=> 2'-Deoxyinosine 5'-phosphate + Diphosphate (R03531, EC 3.6.1.66). Catalysed by XTP/dITP diphosphohydrolase: CGLAU_10130.
  2'-Deoxyinosine 5'-phosphate => Deoxyinosine. 2'-Deoxyinosine 5'-phosphate + H2O <=> Deoxyinosine + Orthophosphate (R12958, EC 3.1.3.5). Catalysed by 5'-nucleotidase: yhcR1, yhcR2; 5'-nucleotidase: nagD; 5'-nucleotidase / UDP-sugar diphosphatase: yfkN.
  IDP <=> ITP. ATP + IDP <=> ADP + ITP (R00722, EC 2.7.4.6). Catalysed by nucleoside-diphosphate kinase: ndk.
  dAMP <=> dADP. ATP + dAMP <=> ADP + dADP (R01547, EC 2.7.4.3). Catalysed by adenylate kinase: adk.
  dAMP => Deoxyadenosine. dAMP + H2O <=> Deoxyadenosine + Orthophosphate (R02088, EC 3.1.3.5). Catalysed by 5'-nucleotidase: yhcR1, yhcR2; 5'-nucleotidase: nagD; 5'-nucleotidase / UDP-sugar diphosphatase: yfkN.

[Modules complete in this genome]
  Adenine ribonucleotide biosynthesis, IMP => ADP,ATP (M00049)
  Guanine ribonucleotide biosynthesis, IMP => GDP,GTP (M00050)
  Deoxyribonucleotide biosynthesis, ADP/GDP/CDP/UDP => dATP/dGTP/dCTP/dUTP (M00053)
  Pyrimidine deoxyribonucleotide biosynthesis, UDP => dTTP (M00938)
